One subsystem of Lahtvee2016 - Automatically generated model for S. cerevisiae - etoh20_3 (BioModels MODEL1511100002), a genome-scale metabolic model of Saccharomyces cerevisiae: 30 reactions.

1. Mevalonate kinase, EC 2.7.1.36
   ATP + (R)-mevalonate → ADP + (R)-5-phosphomevalonate  (cytosol)

2. Phosphomevalonate kinase, EC 2.7.4.2
   ATP + (R)-5-phosphomevalonate → ADP + (R)-5-diphosphomevalonate  (cytosol)

3. Diphosphomevalonate decarboxylase, EC 4.1.1.33
   ATP + (R)-5-diphosphomevalonate → ADP + isopentenyl diphosphate + CO2 + phosphate  (cytosol)

4. Dimethylallyltranstransferase, EC 2.5.1.1
   isopentenyl diphosphate + dimethylallyl diphosphate → geranyl diphosphate + diphosphate  (cytosol)

5. Geranyltranstransferase, EC 2.5.1.10
   geranyl diphosphate + isopentenyl diphosphate → 2-trans,6-trans-farnesyl diphosphate + diphosphate  (cytosol)

6. Squalene synthetase, EC 2.5.1.21
   2 2-trans,6-trans-farnesyl diphosphate → presqualene diphosphate + diphosphate  (cytosol)

7. Squalene synthetase, EC 2.5.1.21
   NADPH + presqualene diphosphate → NADP(+) + squalene + diphosphate  (cytosol)

8. 3-hydroxy-3-methylglutaryl-coenzyme A reductase 1, EC 1.1.1.34
   2 NADP(+) + CoA + (R)-mevalonate ⇌ 2 NADPH + (S)-3-hydroxy-3-methylglutaryl-CoA  (cytosol)

9. Hydroxymethylglutaryl-CoA synthase, EC 2.3.3.10
   CoA + (S)-3-hydroxy-3-methylglutaryl-CoA ⇌ acetyl-CoA + acetoacetyl-CoA + H2O  (cytosol)

10. Squalene monooxygenase, EC 1.14.13.132
   NADPH + squalene + O2 → NADP(+) + (S)-2,3-epoxysqualene + H2O  (cytosol)

11. Lanosterol synthase, EC 5.4.99.7
   (S)-2,3-epoxysqualene → lanosterol  (cytosol)

12. Cytochrome P450 51, EC 1.14.13.70
   3 NADPH + lanosterol + 3 O2 → 3 NADP(+) + 4,4-dimethylcholesta-8,14,24-trienol + formate + 4 H2O  (cytosol)

13. C-14 sterol reductase, EC 1.3.1.70
   NADPH + 4,4-dimethylcholesta-8,14,24-trienol → NADP(+) + 4,4-dimethylzymosterol  (cytosol)

14. C-4 methylsterol oxidase, EC 1.14.13.72
   4,4-dimethylzymosterol + 3 O2 → intermediate methylzymosterol I  (cytosol)

15. Sterol-4-alpha-carboxylate 3-dehydrogenase, decarboxylating, EC 1.1.1.170
   intermediate methylzymosterol I → CO2 + intermediate methylzymosterol II  (cytosol)

16. 3-keto-steroid reductase, EC 1.1.1.270
   NADPH + intermediate methylzymosterol II → NADP(+) + 4alpha-methylzymosterol  (cytosol)

17. C-4 methylsterol oxidase, EC 1.14.13.72
   4alpha-methylzymosterol + 3 O2 → intermediate zymosterol I  (cytosol)

18. Sterol-4-alpha-carboxylate 3-dehydrogenase, decarboxylating, EC 1.1.1.170
   intermediate zymosterol I → CO2 + intermediate zymosterol II  (cytosol)

19. 3-keto-steroid reductase, EC 1.1.1.270
   NADPH + intermediate zymosterol II → NADP(+) + zymosterol  (cytosol)

20. Sterol 24-C-methyltransferase, EC 2.1.1.41
   S-adenosyl-L-methionine + zymosterol → S-adenosyl-L-homocysteine + fecosterol  (cytosol)

21. C-8 sterol isomerase, EC 5.-.-.-
   fecosterol → episterol  (cytosol)

22. C-5 sterol desaturase, EC 1.3.3.-
   NADPH + episterol + O2 → NADP(+) + 2 H2O + 5,7,24(28)-ergostatrienol  (cytosol)

23. Cytochrome P450 61, EC 1.14.14.-
   NADPH + 5,7,24(28)-ergostatrienol → NADP(+) + ergosta-5,7,22,24(28)-tetraen-3beta-ol  (cytosol)

24. Delta(24(24(1)))-sterol reductase, EC 1.3.1.71
   NADPH + ergosta-5,7,22,24(28)-tetraen-3beta-ol → NADP(+) + ergosterol  (cytosol)

25. Sterol O-acyltransferase, EC 2.3.1.26
   ergosterol + acyl CoAs → CoA + ergosterol-ester  (cytosol)

26. Sterol esterase, EC 3.1.1.13
   H2O + ergosterol-ester → ergosterol + acyl acids  (cytosol)

27. Isopentenyl-diphosphate Delta-isomerase, EC 5.3.3.2
   isopentenyl diphosphate ⇌ dimethylallyl diphosphate  (cytosol)

28. Mevalonate kinase, EC 2.7.1.36
   (R)-mevalonate + CTP → (R)-5-phosphomevalonate + CDP  (cytosol)

29. Mevalonate kinase, EC 2.7.1.36
   GTP + (R)-mevalonate → GDP + (R)-5-phosphomevalonate  (cytosol)

30. Mevalonate kinase, EC 2.7.1.36
   (R)-mevalonate + UTP → (R)-5-phosphomevalonate + UDP  (cytosol)

Subsystem: Sterol biosynthesis